A KEGG organism pathway
Organism: Dendrobium catenatum (Eukaryotes > Plants > Monocots > Orchid family) (part 10 of 13)
Genes are placed on KEGG's reference pathway by orthology. The organism may not use every step.

Further reactions:
Malonate <=> Malonyl-CoA. ATP + Malonate + CoA <=> AMP + Diphosphate + Malonyl-CoA (R12300, EC 6.2.1.76, 6.2.1.-). Catalysed by malonyl-CoA/methylmalonyl-CoA synthetase: 110091939.
Uracil <=> Pseudouridine 5'-phosphate. Uracil + D-Ribose 5-phosphate <=> Pseudouridine 5'-phosphate + H2O (R01055, EC 4.2.1.70). Catalysed by pseudouridylate synthase: 110111802.
CMP <=> Cytidine. ATP + Cytidine <=> ADP + CMP (R00513, EC 2.7.1.48). Catalysed by uridine kinase: 110096513, 110098771, 110105772.
CMP <=> Cytidine. UTP + Cytidine <=> UDP + CMP (R00516). Catalysed by uridine kinase: 110096513, 110098771, 110105772.
CMP <=> Cytidine. GTP + Cytidine <=> GDP + CMP (R00517, EC 2.7.1.48). Catalysed by uridine kinase: 110096513, 110098771, 110105772.
CMP <=> Cytidine. dATP + Cytidine <=> dADP + CMP (R01548). Catalysed by uridine kinase: 110096513, 110098771, 110105772.
CMP <=> Cytidine. dGTP + Cytidine <=> dGDP + CMP (R02091). Catalysed by uridine kinase: 110096513, 110098771, 110105772.
CMP <=> Cytidine. dCTP + Cytidine <=> dCDP + CMP (R02371). Catalysed by uridine kinase: 110096513, 110098771, 110105772.
CMP <=> Cytidine. dUTP + Cytidine <=> dUDP + CMP (R02372). Catalysed by uridine kinase: 110096513, 110098771, 110105772.
CTP <=> CDP. CTP + H2O <=> CDP + Orthophosphate (R00569, EC 3.6.1.5). Catalysed by apyrase: 110107178, 110108621, 110110514; apyrase: 110098759.
CDP <=> CMP. ATP + CMP <=> ADP + CDP (R00512, EC 2.7.4.14). Catalysed by UMP-CMP kinase: 110101710, 110104762, 110110605.
CDP <=> CMP. CDP + H2O <=> CMP + Orthophosphate (R00514, EC 3.6.1.5). Catalysed by apyrase: 110107178, 110108621, 110110514; apyrase: 110098759.
dCTP <=> dCMP. dCTP + H2O <=> dCMP + Diphosphate (R01668, EC 3.6.1.12). Catalysed by dCTP diphosphatase: 110096720, 110102748, 110111666.
UTP <=> UDP. UTP + H2O <=> UDP + Orthophosphate (R00159, EC 3.6.1.5). Catalysed by apyrase: 110107178, 110108621, 110110514; apyrase: 110098759.
dUDP <=> dUMP. ATP + dUMP <=> ADP + dUDP (R02098, EC 2.7.4.9). Catalysed by dTMP kinase: 110105381.
dUMP <=> dCMP. dCMP + H2O <=> dUMP + Ammonia (R01663, EC 3.5.4.12). Catalysed by dCMP deaminase: 110104699.
Cadaverine <=> 5-Aminopentanal. Cadaverine + H2O + Oxygen <=> 5-Aminopentanal + Ammonia + Hydrogen peroxide (R06740, EC 1.4.3.21). Catalysed by primary-amine oxidase: 110092316, 110092739, 110094009, 110095915, 110097083, 110104565, 110109737, 110116664.
(S)-2,3,4,5-Tetrahydropyridine-2-carboxylate <=> L-Pipecolate. L-Pipecolate + Oxygen <=> (S)-2,3,4,5-Tetrahydropyridine-2-carboxylate + Hydrogen peroxide (R02204, EC 1.5.3.7). Catalysed by sarcosine oxidase / L-pipecolate oxidase: 110093473, 110110148.
L-Serine <=> D-Serine (R00589, EC 5.1.1.18). Catalysed by serine racemase: 110107573.
L-Serine <=> 5,10-Methylenetetrahydromethanopterin. L-Serine + 5,6,7,8-Tetrahydromethanopterin <=> 5,10-Methylenetetrahydromethanopterin + Glycine + H2O (R09099, EC 2.1.2.1). Catalysed by glycine hydroxymethyltransferase: 110100608, 110105641, 110114476, 110114684, 110116639.
Chitin <=> N-Acetyl-D-glucosamine. Chitin + H2O <=> N-Acetyl-D-glucosamine + Chitin (R01206, EC 3.2.1.14). Catalysed by chitinase: 110093582, 110095773, 110097024, 110097030, 110097031, 110098355, 110099706, 110099835, 110103439, 110106661, 110106968, 110106969, 110109961, 110111079, 110111080, 110114841, 110114855, 114581404.
Chitin <=> Chitobiose. Chitin + H2O <=> Chitobiose + Chitin (R02334, EC 3.2.1.14). Catalysed by chitinase: 110093582, 110095773, 110097024, 110097030, 110097031, 110098355, 110099706, 110099835, 110103439, 110106661, 110106968, 110106969, 110109961, 110111079, 110111080, 110114841, 110114855, 114581404.
Chitobiose <=> N-Acetyl-D-glucosamine. Chitobiose + H2O <=> 2 N-Acetyl-D-glucosamine (R00022, EC 3.2.1.52). Catalysed by hexosaminidase: 110093451, 110095258, 110105219, 110105956.
Uroporphyrinogen I <=> Coproporphyrinogen I. Uroporphyrinogen I <=> Coproporphyrinogen I + 4 CO2 (R04972, EC 4.1.1.37). Catalysed by uroporphyrinogen decarboxylase: 110104034, 110106034, 114578968.
Protoporphyrin <=> Magnesium protoporphyrin. ATP + Protoporphyrin + Magnesium cation + H2O <=> ADP + Orthophosphate + Magnesium protoporphyrin + 2 H+ (R03877, EC 6.6.1.1). Catalysed by magnesium chelatase subunit H: 110097961; magnesium chelatase subunit D: 110105738; magnesium chelatase subunit I: 110093561.
Magnesium protoporphyrin <=> Magnesium protoporphyrin monomethyl ester. S-Adenosyl-L-methionine + Magnesium protoporphyrin <=> S-Adenosyl-L-homocysteine + Magnesium protoporphyrin monomethyl ester (R04237, EC 2.1.1.11). Catalysed by magnesium-protoporphyrin O-methyltransferase: 110106123.
Links NADPH + Magnesium protoporphyrin monomethyl ester and NADP+ + Divinylprotochlorophyllide. Magnesium protoporphyrin monomethyl ester + 3 NADPH + 3 H+ + 3 Oxygen <=> Divinylprotochlorophyllide + 3 NADP+ + 5 H2O (R10068, EC 1.14.13.81). Catalysed by magnesium-protoporphyrin IX monomethyl ester (oxidative) cyclase: 110113521.
Protochlorophyllide <=> Chlorophyllide. Chlorophyllide + NADP+ <=> Protochlorophyllide + NADPH + H+ (R03845, EC 1.3.1.33). Catalysed by protochlorophyllide reductase: 110101394.
Chlorophyllide <=> Chlorophyll a. Chlorophyll a + H2O <=> Chlorophyllide + Phytol (R05618, EC 3.1.1.14). Catalysed by chlorophyllase: 110115286, 110115287.
Chlorophyllide <=> Chlorophyll a. Chlorophyllide + Phytyl diphosphate <=> Chlorophyll a + Diphosphate (R06284, EC 2.5.1.62). Catalysed by chlorophyll/bacteriochlorophyll a synthase: 110111644.
Chlorophyllide <=> 7(1)-Hydroxychlorophyllide a. Chlorophyllide + Oxygen + NADPH + H+ <=> 7(1)-Hydroxychlorophyllide a + H2O + NADP+ (R08203, EC 1.14.13.122). Catalysed by chlorophyllide a oxygenase: 110096625.
7(1)-Hydroxychlorophyllide a <=> Chlorophyllide b. 7(1)-Hydroxychlorophyllide a + Oxygen + NADPH + H+ <=> Chlorophyllide b + 2 H2O + NADP+ (R08204, EC 1.14.13.122). Catalysed by chlorophyllide a oxygenase: 110096625.
7(1)-Hydroxychlorophyllide a <=> Chlorophyllide b. 7(1)-Hydroxychlorophyllide a + NAD+ <=> Chlorophyllide b + NADH + H+ (R08914, EC 1.1.1.294). Catalysed by chlorophyll(ide) b reductase: 110098193, 110115060.
7(1)-Hydroxychlorophyllide a <=> Chlorophyllide b. 7(1)-Hydroxychlorophyllide a + NADP+ <=> Chlorophyllide b + NADPH + H+ (R08915, EC 1.1.1.294). Catalysed by chlorophyll(ide) b reductase: 110098193, 110115060.
Divinylprotochlorophyllide <=> Protochlorophyllide. Divinylprotochlorophyllide + NADPH + H+ <=> Protochlorophyllide + NADP+ (R06896, EC 1.3.1.75). Catalysed by divinyl chlorophyllide a 8-vinyl-reductase: 110106923.
Heme <=> Heme O. Heme + H2O + trans,trans-Farnesyl diphosphate <=> Heme O + Diphosphate (R07411, EC 2.5.1.141). Catalysed by heme o synthase: 110092646.
Heme O <=> Heme A. Heme O + H2O + 2 Acceptor <=> Heme A + 2 Reduced acceptor (R07412, EC 1.17.99.9). Catalysed by heme a synthase: 110116339.
Heme <=> Biliverdin. Heme + 6 Reduced ferredoxin + 3 Oxygen + 6 H+ <=> Biliverdin + Fe2+ + CO + 6 Oxidized ferredoxin + 3 H2O (R11579, EC 1.14.15.20). Catalysed by heme oxygenase (biliverdin-producing, ferredoxin): 110104187.
L-Proline <=> Hydroxyproline. L-Proline + 2-Oxoglutarate + Oxygen <=> Hydroxyproline + Succinate + CO2 (R01252, EC 1.14.11.2). Catalysed by prolyl 4-hydroxylase: 110091903, 110094179, 110094342, 110095533, 110096086, 110097443, 110101405, 110106924.
Hydroxyproline <=> L-1-Pyrroline-3-hydroxy-5-carboxylate. Hydroxyproline + NAD+ <=> L-1-Pyrroline-3-hydroxy-5-carboxylate + NADH + H+ (R03291, EC 1.5.1.2). Catalysed by pyrroline-5-carboxylate reductase: 110101145.
Hydroxyproline <=> L-1-Pyrroline-3-hydroxy-5-carboxylate. Hydroxyproline + NADP+ <=> L-1-Pyrroline-3-hydroxy-5-carboxylate + NADPH + H+ (R03293, EC 1.5.1.2). Catalysed by pyrroline-5-carboxylate reductase: 110101145.
alpha-D-Ribose 1-phosphate <=> D-Ribose 5-phosphate (R01057, EC 5.4.2.2). Catalysed by phosphoglucomutase: 110110112, 110115522.
UMP <=> UTP. UTP + H2O <=> UMP + Diphosphate (R00662, EC 3.6.1.9). Catalysed by ectonucleotide pyrophosphatase/phosphodiesterase family member 1/3: 110109950.
UMP <=> Uridine. UMP + H2O <=> Uridine + Orthophosphate (R00963, EC 3.1.3.5). Catalysed by 5'/3'-nucleotidase: 110108369, 110109185.
UMP <=> Uracil. UMP + Diphosphate <=> Uracil + 5-Phospho-alpha-D-ribose 1-diphosphate (R00966, EC 2.4.2.9). Catalysed by uracil phosphoribosyltransferase: 110099262.
UMP <=> Uridine. UTP + Uridine <=> UDP + UMP (R00967). Catalysed by uridine kinase: 110096513, 110098771, 110105772.
UMP <=> Uridine. GTP + Uridine <=> GDP + UMP (R00968, EC 2.7.1.48). Catalysed by uridine kinase: 110096513, 110098771, 110105772.
UMP <=> Uridine. ITP + Uridine <=> IDP + UMP (R00970). Catalysed by uridine kinase: 110096513, 110098771, 110105772.
UMP <=> Uridine. dGTP + Uridine <=> dGDP + UMP (R01880). Catalysed by uridine kinase: 110096513, 110098771, 110105772.
UMP <=> Uridine. dTTP + Uridine <=> dTDP + UMP (R02097). Catalysed by uridine kinase: 110096513, 110098771, 110105772.
UMP <=> Uridine. dCTP + Uridine <=> dCDP + UMP (R02327). Catalysed by uridine kinase: 110096513, 110098771, 110105772.
UMP <=> Uridine. dUTP + Uridine <=> dUDP + UMP (R02332). Catalysed by uridine kinase: 110096513, 110098771, 110105772.
Riboflavin <=> FMN. FMN + H2O <=> Riboflavin + Orthophosphate (R00548, EC 3.1.3.102, 3.1.3.2). Catalysed by tartrate-resistant acid phosphatase type 5: 110100871, 110105488; FMN hydrolase / 5-amino-6-(5-phospho-D-ribitylamino)uracil phosphatase: 110098496, 110113464; riboflavin kinase / FMN hydrolase: 110095958, 110108380.
FAD <=> FMN. FAD + H2O <=> AMP + FMN (R00160, EC 3.6.1.18, 3.6.1.9). Catalysed by ectonucleotide pyrophosphatase/phosphodiesterase family member 1/3: 110109950; ADP-ribose/FAD diphosphatase: 110092687.
Thiamin diphosphate <=> Thiamin monophosphate. Thiamin diphosphate + H2O <=> Thiamin monophosphate + Orthophosphate (R00615, EC 3.6.1.15, 3.6.1.-). Catalysed by nucleoside-triphosphatase: 110100416, 110114834; ribosome biogenesis GTPase / thiamine phosphate phosphatase: 110110482, 110112992.
Thiamin diphosphate <=> Thiamin triphosphate. Thiamin diphosphate + ADP <=> Thiamin triphosphate + AMP (R11319, EC 2.7.4.3). Catalysed by adenylate kinase: 110098620, 110103085, 110103706, 110103996, 110109779, 110112157, 110112637.
1-Phosphatidyl-D-myo-inositol <=> Inositol 1-phosphate. 1-Phosphatidyl-D-myo-inositol + H2O <=> Inositol 1-phosphate + 1,2-Diacyl-sn-glycerol (R03332, EC 3.1.4.11, 3.1.4.3). Catalysed by phospholipase C: 110093160, 110097841, 110100140, 110104066, 110108780; phosphatidylinositol phospholipase C, delta: 110092040, 110105554.
Inositol 1-phosphate <=> myo-Inositol. Inositol 1-phosphate + H2O <=> myo-Inositol + Orthophosphate (R01185, EC 3.1.3.25). Catalysed by myo-inositol-1(or 4)-monophosphatase: 110096533; inositol-phosphate phosphatase / L-galactose 1-phosphate phosphatase: 110108213; inositol-phosphate phosphatase / L-galactose 1-phosphate phosphatase / histidinol-phosphatase: 110107577.
myo-Inositol + CDP-diacylglycerol <=> 1-Phosphatidyl-D-myo-inositol. CDP-diacylglycerol + myo-Inositol <=> CMP + 1-Phosphatidyl-D-myo-inositol (R01802, EC 2.7.8.11). Catalysed by CDP-diacylglycerol--inositol 3-phosphatidyltransferase: 110114996.
1-Phosphatidyl-D-myo-inositol <=> 1-Phosphatidyl-1D-myo-inositol 3-phosphate. ATP + 1-Phosphatidyl-D-myo-inositol <=> ADP + 1-Phosphatidyl-1D-myo-inositol 3-phosphate (R03362, EC 2.7.1.137). Catalysed by phosphatidylinositol 3-kinase: 110096521.
1-Phosphatidyl-D-myo-inositol <=> 1-Phosphatidyl-1D-myo-inositol 3-phosphate. 1-Phosphatidyl-1D-myo-inositol 3-phosphate + H2O <=> 1-Phosphatidyl-D-myo-inositol + Orthophosphate (R03363, EC 3.1.3.67). Catalysed by phosphatidylinositol-3,4,5-trisphosphate 3-phosphatase and dual-specificity protein phosphatase PTEN: 110095694, 110103584.
1-Phosphatidyl-D-myo-inositol <=> 1-Phosphatidyl-1D-myo-inositol 4-phosphate. 1-Phosphatidyl-1D-myo-inositol 4-phosphate + H2O <=> 1-Phosphatidyl-D-myo-inositol + Orthophosphate (R11680, EC 3.1.3.-). Catalysed by phosphatidylinositol 4-phosphatase: 110100400, 110105029.
(GlcN)1 (Ino(acyl)-P)1 (Man)4 (EtN)1 (P)1 <=> (GlcN)1 (Ino(acyl)-P)1 (Man)4 (EtN)2 (P)2. Phosphatidylethanolamine + G00140 <=> 1,2-Diacyl-sn-glycerol + G00141 (R05923, EC 2.7.-.-). Catalysed by GPI ethanolamine phosphate transferase 2/3 subunit F: 110093887; GPI ethanolamine phosphate transferase 3 subunit O: 110092315.
(GlcN)1 (Ino(acyl)-P)1 (Man)4 (EtN)2 (P)2 <=> (GlcN)1 (Ino(acyl)-P)1 (Man)4 (EtN)3 (P)3. Phosphatidylethanolamine + G00141 <=> 1,2-Diacyl-sn-glycerol + G00151 (R05924, EC 2.7.-.-). Catalysed by GPI ethanolamine phosphate transferase 2/3 subunit F: 110093887; ethanolamine phosphate transferase 2 subunit G: 110095905, 110096027.
Menaquinone <=> Menaquinol. Menaquinone + H+ + NADH <=> Menaquinol + NAD+ (R02964, EC 1.6.5.2). Catalysed by NAD(P)H dehydrogenase (quinone): 110103819, 110105433, 110113039, 110114746, 110115102, 110116081.
2-Polyprenyl-6-methoxyphenol <=> 2-Polyprenyl-6-methoxy-1,4-benzoquinone. 2-Polyprenyl-6-methoxyphenol + Oxygen <=> 2-Polyprenyl-6-methoxy-1,4-benzoquinone + H2O (R08773, EC 1.14.13.-). Catalysed by 4-hydroxy-3-polyprenylbenzoate 5-hydroxylase / 2-methoxy-6-polyprenylphenol 4-hydroxylase: 110105097.
2-Polyprenyl-6-methoxy-1,4-benzoquinone <=> 2-Polyprenyl-3-methyl-6-methoxy-1,4-benzoquinone. 2-Polyprenyl-6-methoxy-1,4-benzoquinone + S-Adenosyl-L-methionine <=> 2-Polyprenyl-3-methyl-6-methoxy-1,4-benzoquinone + S-Adenosyl-L-homocysteine (R08774). Catalysed by 2-methoxy-6-polyprenyl-1,4-benzoquinol methylase: 110093348.
L-Homocysteine <=> L-Methionine. S-Methyl-L-methionine + L-Homocysteine <=> 2 L-Methionine (R11063, EC 2.1.1.10). Catalysed by homocysteine S-methyltransferase: 110102450.
UDP-N-acetylmuramoyl-L-alanyl-D-glutamyl-6-carboxy-L-lysyl-D-alanyl-D-alanine <=> Undecaprenyl-diphospho-N-acetylmuramoyl-L-alanyl-D-glutamyl-meso-2,6-diaminopimeloyl-D-alanyl-D-alanine. UDP-N-acetylmuramoyl-L-alanyl-D-glutamyl-6-carboxy-L-lysyl-D-alanyl-D-alanine + di-trans,poly-cis-Undecaprenyl phosphate <=> UMP + Undecaprenyl-diphospho-N-acetylmuramoyl-L-alanyl-D-glutamyl-meso-2,6-diaminopimeloyl-D-alanyl-D-alanine (R05630, EC 2.7.8.13). Catalysed by phospho-N-acetylmuramoyl-pentapeptide-transferase: 110102403, 110116513.
Undecaprenyl-diphospho-N-acetylmuramoyl-L-alanyl-D-glutamyl-meso-2,6-diaminopimeloyl-D-alanyl-D-alanine <=> Undecaprenyl-diphospho-N-acetylmuramoyl-(N-acetylglucosamine)-L-alanyl-D-glutamyl-meso-2,6-diaminopimeloyl-D-alanyl-D-alanine. Undecaprenyl-diphospho-N-acetylmuramoyl-L-alanyl-D-glutamyl-meso-2,6-diaminopimeloyl-D-alanyl-D-alanine + UDP-N-acetyl-alpha-D-glucosamine <=> Undecaprenyl-diphospho-N-acetylmuramoyl-(N-acetylglucosamine)-L-alanyl-D-glutamyl-meso-2,6-diaminopimeloyl-D-alanyl-D-alanine + UDP (R05032, EC 2.4.1.227). Catalysed by UDP-N-acetylglucosamine--N-acetylmuramyl-(pentapeptide) pyrophosphoryl-undecaprenol N-acetylglucosamine transferase: 110107578, 110113432.
UDP-glucose <=> D-Glucose 1-phosphate. UDP-glucose + H2O <=> UMP + D-Glucose 1-phosphate (R00287, EC 3.6.1.9). Catalysed by ectonucleotide pyrophosphatase/phosphodiesterase family member 1/3: 110109950.
Sucrose <=> D-Glucose + D-Fructose. Sucrose + H2O <=> D-Fructose + D-Glucose (R00801, EC 3.2.1.20, 3.2.1.26). Catalysed by alpha-glucosidase: 110104891; beta-fructofuranosidase: 110096666, 110114607.
alpha,alpha-Trehalose <=> D-Glucose. alpha,alpha-Trehalose + H2O <=> 2 D-Glucose (R00010, EC 3.2.1.28). Catalysed by alpha,alpha-trehalase: 110094182, 110094183, 110111283.
UDP-glucose <=> Sucrose. UDP-glucose + D-Fructose <=> UDP + Sucrose (R00806, EC 2.4.1.13). Catalysed by sucrose synthase: 110092960, 110103989, 110110417, 110111733.
UDP-glucose <=> alpha,alpha'-Trehalose 6-phosphate. UDP-glucose + alpha-D-Glucose 6-phosphate <=> UDP + alpha,alpha'-Trehalose 6-phosphate (R02737, EC 2.4.1.15). Catalysed by trehalose 6-phosphate synthase/phosphatase: 110092501, 110093256, 110094622, 110094674, 110094760, 110095313, 110098996, 110100383, 110105403, 110111843, 110115679.
alpha,alpha'-Trehalose 6-phosphate <=> alpha,alpha-Trehalose. alpha,alpha'-Trehalose 6-phosphate + H2O <=> alpha,alpha-Trehalose + Orthophosphate (R02778, EC 3.1.3.12). Catalysed by trehalose 6-phosphate phosphatase: 110093750, 110094626, 110103699, 110105805, 110105846, 110106743, 110108403, 110110366, 110110602, 110114612; trehalose 6-phosphate synthase/phosphatase: 110092501, 110093256, 110094622, 110094674, 110094760, 110095313, 110098996, 110100383, 110105403, 110111843, 110115679.
Cellobiose <=> D-Glucose. Cellobiose + H2O <=> 2 D-Glucose (R00306, EC 3.2.1.21). Catalysed by beta-glucosidase: 110095760, 110095762, 110100144, 110107248, 110107269, 110109642, 110116159, 114578346; beta-glucosidase: 110092217, 110095267, 110095269, 110095272, 110095291.
Cellulose <=> Cellodextrin. Cellulose + H2O <=> Cellulose + Cellodextrin (R11307, EC 3.2.1.4). Catalysed by endoglucanase: 110096223, 110097837, 110098752, 110099536, 110103790, 110104138, 110105225, 110105789, 110109627, 110111640, 110111735.
Cellodextrin <=> Cellobiose. Cellodextrin + (n-2) H2O <=> (n-2) D-Glucose + Cellobiose (R02887, EC 3.2.1.21). Catalysed by beta-glucosidase: 110095760, 110095762, 110100144, 110107248, 110107269, 110109642, 110116159, 114578346; beta-glucosidase: 110092217, 110095267, 110095269, 110095272, 110095291.
Cellodextrin <=> Cellobiose (R11308, EC 3.2.1.4). Catalysed by endoglucanase: 110096223, 110097837, 110098752, 110099536, 110103790, 110104138, 110105225, 110105789, 110109627, 110111640, 110111735.
1,3-beta-D-Glucan <=> D-Glucose. 1,3-beta-D-Glucan + H2O <=> D-Glucose + 1,3-beta-D-Glucan (R00308, EC 3.2.1.39). Catalysed by glucan endo-1,3-beta-glucosidase 1/2/3: 110107004, 110111787; glucan endo-1,3-beta-glucosidase 4: 110095464, 110102174; glucan endo-1,3-beta-glucosidase 5/6: 110106382, 110108957, 110109855.
beta-D-Glucoside <=> D-Glucose. beta-D-Glucoside + H2O <=> D-Glucose + ROH (R03527, EC 3.2.1.21). Catalysed by beta-glucosidase: 110095760, 110095762, 110100144, 110107248, 110107269, 110109642, 110116159, 114578346; beta-glucosidase: 110092217, 110095267, 110095269, 110095272, 110095291.
UDP-glucuronate <=> UDP-apiose. UDP-glucuronate <=> UDP-apiose + CO2 (R01386). Catalysed by UDP-apiose/xylose synthase: 110100478.
D-Glucuronolactone <=> D-Glucarate. D-Glucuronolactone + NAD+ + 2 H2O <=> D-Glucarate + NADH + H+ (R02957, EC 1.2.1.3). Catalysed by aldehyde dehydrogenase (NAD+): 110093212, 110095358, 110104263, 110108951, 110108968, 110114830; aldehyde dehydrogenase family 7 member A1: 110096635.
O-Succinyl-L-homoserine <=> 2-Oxobutanoate. O-Succinyl-L-homoserine + H2O <=> 2-Oxobutanoate + Succinate + Ammonia (R00999, EC 2.5.1.48). Catalysed by cystathionine gamma-synthase: 110094736.
O-Succinyl-L-homoserine <=> L-Homocysteine. O-Succinyl-L-homoserine + Hydrogen sulfide <=> L-Homocysteine + Succinate (R01288, EC 2.5.1.48). Catalysed by cystathionine gamma-synthase: 110094736.
(GlcNAc)3 (LFuc)1 (Man)3 (Asn)1 <=> (GlcNAc)3 (LFuc)2 (Man)3. GDP-L-fucose + G10770 <=> GDP + G05477 (R11318, EC 2.4.1.214). Catalysed by glycoprotein 3-alpha-L-fucosyltransferase: 110092524, 110100572, 110113811.
(GlcNAc)4 (Man)3 (Asn)1 <=> (GlcNAc)4 (Man)3 (Xyl)1 (Asn)1. UDP-D-xylose + G00015 <=> UDP + G00179 (R06016, EC 2.4.2.38). Catalysed by glycoprotein 2-beta-D-xylosyltransferase: 110091925, 110106140.
(GlcNAc)4 (Man)3 (Xyl)1 (Asn)1 <=> (GlcNAc)4 (LFuc)1 (Man)3 (Xyl)1 (Asn)1. GDP-L-fucose + G00179 <=> GDP + G13056 (R09318, EC 2.4.1.214). Catalysed by glycoprotein 3-alpha-L-fucosyltransferase: 110092524, 110100572, 110113811.
Indole-3-acetaldehyde <=> Indole-3-acetate. Indole-3-acetaldehyde + NAD+ + H2O <=> Indole-3-acetate + NADH + H+ (R02678, EC 1.2.1.3). Catalysed by aldehyde dehydrogenase (NAD+): 110093212, 110095358, 110104263, 110108951, 110108968, 110114830; aldehyde dehydrogenase family 7 member A1: 110096635.
Indolepyruvate <=> Indole-3-acetate. Indolepyruvate + NADPH + H+ + Oxygen <=> Indole-3-acetate + NADP+ + H2O + CO2 (R10181, EC 1.14.13.168). Catalysed by indole-3-pyruvate monooxygenase: 110093880, 110097281, 110099647, 110105935, 110106097, 110106709, 110108948, 110111109, 110116048.
(Indol-3-yl)acetamide <=> Indole-3-acetate. (Indol-3-yl)acetamide + H2O <=> Indole-3-acetate + Ammonia (R03096, EC 3.5.1.4). Catalysed by amidase: 110098904, 110098905, 110098906, 110103645, 110104322, 110104381.
L-Tryptophan <=> Indolepyruvate. L-Tryptophan + Pyruvate <=> Indolepyruvate + L-Alanine (R10180, EC 2.6.1.99). Catalysed by L-tryptophan---pyruvate aminotransferase: 110097172, 110100718.
3,4-Dihydroxy-L-phenylalanine <=> L-Tyrosine. Oxygen + 2 L-Tyrosine <=> 2 3,4-Dihydroxy-L-phenylalanine (R00031, EC 1.10.3.1). Catalysed by polyphenol oxidase: 110099290, 110103175, 110105187, 110105188, 110112782, 110116766.
3,4-Dihydroxy-L-phenylalanine <=> Dopaquinone. Oxygen + 2 3,4-Dihydroxy-L-phenylalanine <=> 2 Dopaquinone + 2 H2O (R00045, EC 1.10.3.1). Catalysed by polyphenol oxidase: 110099290, 110103175, 110105187, 110105188, 110112782, 110116766.
3-Hydroxyanthranilate <=> Cinnavalininate. 2 3-Hydroxyanthranilate + 4 Oxygen <=> Cinnavalininate + 2 Superoxide + 2 Hydrogen peroxide + 2 H+ (R02670, EC 1.11.1.6). Catalysed by catalase: 110095858, 110114360, 110114941.
Nicotinate D-ribonucleotide <=> Nicotinate. Nicotinate D-ribonucleotide + Diphosphate + ADP + Orthophosphate <=> Nicotinate + 5-Phospho-alpha-D-ribose 1-diphosphate + ATP + H2O + H+ (R01724, EC 6.3.4.21). Catalysed by nicotinate phosphoribosyltransferase: 110104812.
Nicotinate <=> Nicotinamide. Nicotinamide + H2O <=> Nicotinate + Ammonia (R01268, EC 3.5.1.19). Catalysed by nicotinamidase: 110109569.
Nicotinate D-ribonucleotide <=> Deamino-NAD+. Deamino-NAD+ + H2O <=> AMP + Nicotinate D-ribonucleotide (R03004, EC 3.6.1.22, 3.6.1.9). Catalysed by ectonucleotide pyrophosphatase/phosphodiesterase family member 1/3: 110109950; NAD+ diphosphatase: 110102015.
Nicotinate D-ribonucleotide <=> Nicotinate D-ribonucleoside. Nicotinate D-ribonucleotide + H2O <=> Nicotinate D-ribonucleoside + Orthophosphate (R03346, EC 3.1.3.5, 3.1.3.-). Catalysed by 5'/3'-nucleotidase: 110108369, 110109185; pyrimidine and pyridine-specific 5'-nucleotidase: 110104637.
Nicotinate D-ribonucleoside <=> Nicotinate. Nicotinate D-ribonucleoside + H2O <=> Nicotinate + D-Ribose (R10046, EC 3.2.2.3). Catalysed by uridine nucleosidase: 110114735, 110114999.
NAD+ <=> NADP+. ATP + NAD+ <=> ADP + NADP+ (R00104, EC 2.7.1.23). Catalysed by NAD+ kinase: 110093217, 110095331, 110107642.
NAD+ <=> Nicotinamide. NAD+ + Histone N6-acetyl-L-lysine + H2O <=> Nicotinamide + Histone-L-lysine + O-Acetyl-ADP-ribose + H+ (R10633, EC 2.3.1.286). Catalysed by NAD-dependent protein deacetylase/lipoamidase sirtuin 4: 110097580; NAD-dependent protein deacetylase sirtuin 6: 110114495.
NAD+ <=> Nicotinamide. NAD+ + Protein N6-acetyl-L-lysine + H2O <=> Nicotinamide + Protein lysine + O-Acetyl-ADP-ribose + H+ (R10634, EC 2.3.1.286). Catalysed by NAD-dependent protein deacetylase/lipoamidase sirtuin 4: 110097580; NAD-dependent protein deacetylase sirtuin 6: 110114495.
dGDP <=> dGTP. dGTP + Pyruvate <=> dGDP + Phosphoenolpyruvate (R01858, EC 2.7.1.40). Catalysed by pyruvate kinase: 110092321, 110094639, 110095575, 110096390, 110098230, 110110029, 110110096, 110112059, 110113497, 110113902, 110115777, 110115975.
dGDP <=> dGMP. ATP + dGMP <=> ADP + dGDP (R02090, EC 2.7.4.8). Catalysed by guanylate kinase: 110092058, 110100439, 110110386.
dCDP <=> dCMP. ATP + dCMP <=> ADP + dCDP (R01665, EC 2.7.4.14). Catalysed by UMP-CMP kinase: 110101710, 110104762, 110110605.
dCDP <=> dCMP. dCDP + H2O <=> dCMP + Orthophosphate (R01667, EC 3.6.1.12). Catalysed by dCTP diphosphatase: 110096720, 110102748, 110111666.
Links Enzyme N6-(lipoyl)lysine + 4-Methyl-2-oxopentanoate and [Dihydrolipoyllysine-residue (2-methylpropanoyl)transferase] S-(3-methylbutanoyl)dihydrolipoyllysine. 4-Methyl-2-oxopentanoate + Enzyme N6-(lipoyl)lysine <=> [Dihydrolipoyllysine-residue (2-methylpropanoyl)transferase] S-(3-methylbutanoyl)dihydrolipoyllysine + CO2 (R01702, EC 1.2.4.4). Catalysed by 2-oxoisovalerate dehydrogenase E1 component subunit alpha: 110097954; 2-oxoisovalerate dehydrogenase E1 component subunit beta: 110102598.
(22S)-22-Hydroxycampest-4-en-3-one <=> Campest-4-en-3-one. Campest-4-en-3-one + Oxygen + [Reduced NADPH---hemoprotein reductase] <=> (22S)-22-Hydroxycampest-4-en-3-one + [Oxidized NADPH---hemoprotein reductase] + H2O (R07452, EC 1.14.14.178). Catalysed by steroid 22S-hydroxylase: 110092799, 110114079, 110114986; steroid 22S-hydroxylase: 110112973.
22alpha-Hydroxy-5alpha-campestan-3-one <=> 5alpha-Campestan-3-one. 5alpha-Campestan-3-one + Oxygen + [Reduced NADPH---hemoprotein reductase] <=> 22alpha-Hydroxy-5alpha-campestan-3-one + [Oxidized NADPH---hemoprotein reductase] + H2O (R07453, EC 1.14.14.178). Catalysed by steroid 22S-hydroxylase: 110092799, 110114079, 110114986; steroid 22S-hydroxylase: 110112973.
5alpha-Campestan-3-one <=> Campest-4-en-3-one. Campest-4-en-3-one + NADPH + H+ <=> 5alpha-Campestan-3-one + NADP+ (R07429, EC 1.3.1.22). Catalysed by steroid 5-alpha-reductase: 110103276.
6-Deoxoteasterone <=> 6-Deoxocathasterone. 6-Deoxocathasterone + Oxygen <=> 6-Deoxoteasterone + H2O (R07448, EC 1.14.-.-). Catalysed by 3-epi-6-deoxocathasterone 23-monooxygenase: 110094797, 110107619.
3-Dehydro-6-deoxoteasterone <=> 6-Deoxoteasterone. 6-Deoxoteasterone + [Reduced NADPH---hemoprotein reductase] + Oxygen <=> 3-Dehydro-6-deoxoteasterone + [Oxidized NADPH---hemoprotein reductase] + 2 H2O (R12965, EC 1.14.19.79). Catalysed by 3beta,22alpha-dihydroxysteroid 3-dehydrogenase: 110101203, 110108808.
1,4-beta-D-Mannan <=> D-Mannose. 1,4-beta-D-Mannan + (n-1) H2O <=> n D-Mannose (R01332, EC 3.2.1.78). Catalysed by mannan endo-1,4-beta-mannosidase: 110093783, 110099591, 110099592, 110100371, 110102136, 110102430, 110106115, 110107054, 110108318, 110114424, 110116139.
GDP-mannose <=> GDP-L-gulose (R07672, EC 5.1.3.18). Catalysed by GDP-D-mannose 3', 5'-epimerase: 110110035.
GDP-L-gulose <=> GDP-L-galactose (R07673, EC 5.1.3.-). Catalysed by GDP-D-mannose 3', 5'-epimerase: 110110035.
Ascorbate <=> Dehydroascorbate. Oxygen + 2 Ascorbate <=> 2 Dehydroascorbate + 2 H2O (R00068, EC 1.10.3.3). Catalysed by L-ascorbate oxidase: 110102783, 110109026, 110109027, 110113582.
Ascorbate <=> Monodehydroascorbate. NAD+ + 2 Ascorbate <=> NADH + 2 Monodehydroascorbate + H+ (R00095, EC 1.6.5.4). Catalysed by monodehydroascorbate reductase (NADH): 110092726, 110092922, 110103032, 110116718.
Ascorbate <=> Dehydroascorbate. Ascorbate + Hydrogen peroxide <=> Dehydroascorbate + 2 H2O (R00644, EC 1.11.1.11). Catalysed by L-ascorbate peroxidase: 110094846, 110097560, 110101121, 110102819, 110107707.
Ascorbate <=> Dehydroascorbate. Dehydroascorbate + 2 Glutathione <=> Glutathione disulfide + Ascorbate (R01108, EC 1.8.5.1). Catalysed by glutathione dehydrogenase/transferase: 110094742, 110105563.
Ascorbate <=> Monodehydroascorbate. 2 Ascorbate + Hydrogen peroxide <=> 2 Monodehydroascorbate + 2 H2O (R09540, EC 1.11.1.11). Catalysed by L-ascorbate peroxidase: 110094846, 110097560, 110101121, 110102819, 110107707.
Formate <=> CO2. Formate + NAD+ <=> H+ + CO2 + NADH (R00519, EC 1.17.1.9). Catalysed by formate dehydrogenase: 110096534.
Oxalate <=> Oxalyl-CoA. ATP + Oxalate + CoA <=> AMP + Diphosphate + Oxalyl-CoA (R01558, EC 6.2.1.8). Catalysed by oxalate---CoA ligase: 110097922, 110109797.

Name of this pathway: Metabolic pathways - Dendrobium catenatum
KEGG pathway dct01100
